A KEGG organism pathway
Organism: Listeria monocytogenes serotype 4b LL195 (Prokaryotes > Bacteria > Bacilli > Listeria)
Projected from a reference pathway through KEGG orthologs, so not all of it need apply to this organism.

[Reaction sequence 1]
(1) Pyruvate => (S)-2-Acetolactate. (S)-2-Acetolactate + CO2 <=> 2 Pyruvate (R00226, EC 2.2.1.6). Catalysed by acetolactate synthase I/II/III large subunit: ilvB (BN389_20020), alsS (BN389_20250); acetolactate synthase I/III small subunit: ilvH (BN389_20030).
(2) (S)-2-Acetolactate <=> 3-Hydroxy-3-methyl-2-oxobutanoic acid (R05071, EC 1.1.1.86). Catalysed by ketol-acid reductoisomerase: ilvC (BN389_20040).
(3) 3-Hydroxy-3-methyl-2-oxobutanoic acid => (R)-2,3-Dihydroxy-3-methylbutanoate. (R)-2,3-Dihydroxy-3-methylbutanoate + NADP+ <=> 3-Hydroxy-3-methyl-2-oxobutanoic acid + NADPH + H+ (R04440, EC 1.1.1.86). Catalysed by ketol-acid reductoisomerase: ilvC.
  Alternative to steps 2-3: (S)-2-Acetolactate => (R)-2,3-Dihydroxy-3-methylbutanoate. (R)-2,3-Dihydroxy-3-methylbutanoate + NADP+ <=> (S)-2-Acetolactate + NADPH + H+ (R04439, EC 1.1.1.86). Catalysed by ketol-acid reductoisomerase: ilvC.
(4) (R)-2,3-Dihydroxy-3-methylbutanoate => 3-Methyl-2-oxobutanoic acid. (R)-2,3-Dihydroxy-3-methylbutanoate <=> 3-Methyl-2-oxobutanoic acid + H2O (R04441, EC 4.2.1.9). Catalysed by dihydroxy-acid dehydratase: ilvD (BN389_20010).
(5) 3-Methyl-2-oxobutanoic acid <=> L-Valine. L-Valine + 2-Oxoglutarate <=> 3-Methyl-2-oxobutanoic acid + L-Glutamate (R01214, EC 2.6.1.42). Catalysed by branched-chain amino acid aminotransferase: ilvE (BN389_10090).
(6) New starting compound: 2-Oxobutanoate => (S)-2-Aceto-2-hydroxybutanoate. Pyruvate + 2-Oxobutanoate <=> (S)-2-Aceto-2-hydroxybutanoate + CO2 (R08648, EC 2.2.1.6). Catalysed by acetolactate synthase I/II/III large subunit: ilvB, alsS; acetolactate synthase I/III small subunit: ilvH.
(7) (S)-2-Aceto-2-hydroxybutanoate <=> (R)-3-Hydroxy-3-methyl-2-oxopentanoate (R05069, EC 1.1.1.86). Catalysed by ketol-acid reductoisomerase: ilvC.
(8) (R)-3-Hydroxy-3-methyl-2-oxopentanoate => (R)-2,3-Dihydroxy-3-methylpentanoate. (R)-2,3-Dihydroxy-3-methylpentanoate + NADP+ <=> (R)-3-Hydroxy-3-methyl-2-oxopentanoate + NADPH + H+ (R05068, EC 1.1.1.86). Catalysed by ketol-acid reductoisomerase: ilvC.
(9) (R)-2,3-Dihydroxy-3-methylpentanoate => (S)-3-Methyl-2-oxopentanoic acid. (R)-2,3-Dihydroxy-3-methylpentanoate <=> (S)-3-Methyl-2-oxopentanoic acid + H2O (R05070, EC 4.2.1.9). Catalysed by dihydroxy-acid dehydratase: ilvD.
(10) (S)-3-Methyl-2-oxopentanoic acid <=> L-Isoleucine. L-Isoleucine + 2-Oxoglutarate <=> (S)-3-Methyl-2-oxopentanoic acid + L-Glutamate (R02199, EC 2.6.1.42). Catalysed by branched-chain amino acid aminotransferase: ilvE.

[Reaction sequence 2]
(1) Oxaloacetate + Acetyl-CoA => Citrate. Citrate + CoA <=> Acetyl-CoA + H2O + Oxaloacetate (R00351, EC 2.3.3.1, 2.3.3.5). Catalysed by citrate synthase: citZ (BN389_15920).
(2) Citrate => Isocitrate. Citrate <=> cis-Aconitate + H2O (R01325, EC 4.2.1.3). Catalysed by aconitate hydratase: citB (BN389_16650). Then: Isocitrate <=> cis-Aconitate + H2O (R01900, EC 4.2.1.3). Catalysed by aconitate hydratase: citB. Alternatively: Citrate <=> Isocitrate (R01324, EC 4.2.1.3). Catalysed by aconitate hydratase: citB.
(3) Isocitrate => 2-Oxoglutarate. Isocitrate + NADP+ <=> Oxalosuccinate + NADPH + H+ (R01899, EC 1.1.1.42). Catalysed by isocitrate dehydrogenase: icd (BN389_15910). Then: Oxalosuccinate <=> 2-Oxoglutarate + CO2 (R00268, EC 1.1.1.42). Catalysed by isocitrate dehydrogenase: icd. Alternatively: Isocitrate + NADP+ <=> 2-Oxoglutarate + CO2 + NADPH + H+ (R00267, EC 1.1.1.42). Catalysed by isocitrate dehydrogenase: icd.

[Reaction sequence 3]
(1) L-Glutamate => N-Acetyl-L-glutamate. Acetyl-CoA + L-Glutamate <=> CoA + N-Acetyl-L-glutamate (R00259, EC 2.3.1.1). Catalysed by glutamate N-acetyltransferase / amino-acid N-acetyltransferase: argJ (BN389_16150).
(2) N-Acetyl-L-glutamate => N-Acetyl-L-glutamate 5-phosphate. ATP + N-Acetyl-L-glutamate <=> ADP + N-Acetyl-L-glutamate 5-phosphate (R02649, EC 2.7.2.8). Catalysed by acetylglutamate kinase: argB (BN389_16140).
(3) N-Acetyl-L-glutamate 5-phosphate => N-Acetyl-L-glutamate 5-semialdehyde. N-Acetyl-L-glutamate 5-semialdehyde + Orthophosphate + NADP+ <=> N-Acetyl-L-glutamate 5-phosphate + NADPH + H+ (R03443, EC 1.2.1.38). Catalysed by N-acetyl-gamma-glutamyl-phosphate reductase: argC (BN389_16160).
(4) N-Acetyl-L-glutamate 5-semialdehyde => N-Acetylornithine. N-Acetylornithine + 2-Oxoglutarate <=> N-Acetyl-L-glutamate 5-semialdehyde + L-Glutamate (R02283, EC 2.6.1.11). Catalysed by acetylornithine/N-succinyldiaminopimelate aminotransferase: argD (BN389_16130).
(5) N-Acetylornithine => L-Ornithine. N-Acetylornithine + L-Glutamate <=> L-Ornithine + N-Acetyl-L-glutamate (R02282, EC 2.3.1.35). Catalysed by glutamate N-acetyltransferase / amino-acid N-acetyltransferase: argJ.

[Reaction sequence 4]
(1) 3-Methyl-2-oxobutanoic acid + Acetyl-CoA => alpha-Isopropylmalate. alpha-Isopropylmalate + CoA <=> Acetyl-CoA + 3-Methyl-2-oxobutanoic acid + H2O (R01213, EC 2.3.3.13). Catalysed by 2-isopropylmalate synthase: leuA (BN389_20050).
(2) alpha-Isopropylmalate => (2R,3S)-3-Isopropylmalate. alpha-Isopropylmalate <=> 2-Isopropylmaleate + H2O (R03968, EC 4.2.1.33). Catalysed by 3-isopropylmalate/(R)-2-methylmalate dehydratase large subunit: leuC (BN389_20070); 3-isopropylmalate/(R)-2-methylmalate dehydratase small subunit: leuD (BN389_20080). Then: (2R,3S)-3-Isopropylmalate <=> 2-Isopropylmaleate + H2O (R04001, EC 4.2.1.33). Catalysed by 3-isopropylmalate/(R)-2-methylmalate dehydratase large subunit: leuC; 3-isopropylmalate/(R)-2-methylmalate dehydratase small subunit: leuD.
(3) (2R,3S)-3-Isopropylmalate => 4-Methyl-2-oxopentanoate. (2R,3S)-3-Isopropylmalate + NAD+ <=> (2S)-2-Isopropyl-3-oxosuccinate + NADH + H+ (R04426, EC 1.1.1.85). Catalysed by 3-isopropylmalate dehydrogenase: leuB (BN389_20060). Then: 4-Methyl-2-oxopentanoate + CO2 <=> (2S)-2-Isopropyl-3-oxosuccinate (R01652). Non-enzymatic.

[Reaction sequence 5]
(1) Pyruvate + Thiamin diphosphate => 2-(alpha-Hydroxyethyl)thiamine diphosphate. Pyruvate + Thiamin diphosphate <=> 2-(alpha-Hydroxyethyl)thiamine diphosphate + CO2 (R00014, EC 1.2.4.1, 2.2.1.6). Catalysed by pyruvate dehydrogenase E1 component subunit alpha: pdhA (BN389_10830); pyruvate dehydrogenase E1 component subunit beta: pdhB (BN389_10840); acetolactate synthase I/II/III large subunit: ilvB, alsS; acetolactate synthase I/III small subunit: ilvH.
(2) 2-(alpha-Hydroxyethyl)thiamine diphosphate + Enzyme N6-(lipoyl)lysine <=> [Dihydrolipoyllysine-residue acetyltransferase] S-acetyldihydrolipoyllysine + Thiamin diphosphate (R03270, EC 1.2.4.1). Catalysed by pyruvate dehydrogenase E1 component subunit alpha: pdhA; pyruvate dehydrogenase E1 component subunit beta: pdhB.
(3) [Dihydrolipoyllysine-residue acetyltransferase] S-acetyldihydrolipoyllysine => Acetyl-CoA + Enzyme N6-(dihydrolipoyl)lysine. Acetyl-CoA + Enzyme N6-(dihydrolipoyl)lysine <=> CoA + [Dihydrolipoyllysine-residue acetyltransferase] S-acetyldihydrolipoyllysine (R02569, EC 2.3.1.12). Catalysed by pyruvate dehydrogenase E2 component (dihydrolipoyllysine-residue acetyltransferase): pdhC (BN389_10850).
  Alternative to steps 1-3: Pyruvate => Acetyl-CoA. Pyruvate + CoA + NAD+ <=> Acetyl-CoA + CO2 + NADH + H+ (R00209, EC 1.2.1.104). Catalysed by pyruvate dehydrogenase E1 component subunit alpha: pdhA; pyruvate dehydrogenase E1 component subunit beta: pdhB; dihydrolipoyl dehydrogenase: pdhD (BN389_10870), bfmBC (BN389_13950); pyruvate dehydrogenase E2 component (dihydrolipoyllysine-residue acetyltransferase): pdhC. Alternatively: 2 Reduced ferredoxin + Acetyl-CoA + CO2 + 2 H+ <=> 2 Oxidized ferredoxin + Pyruvate + CoA (R01196, EC 1.2.7.1). Catalysed by pyruvate-ferredoxin/flavodoxin oxidoreductase: nifJ (BN389_08570). Alternatively: Pyruvate + CoA + Oxidized flavodoxin <=> Acetyl-CoA + CO2 + Reduced flavodoxin (R10866, EC 1.2.8.1). Catalysed by pyruvate-ferredoxin/flavodoxin oxidoreductase: nifJ.
(4) Enzyme N6-(dihydrolipoyl)lysine => Enzyme N6-(lipoyl)lysine. Enzyme N6-(dihydrolipoyl)lysine + NAD+ <=> Enzyme N6-(lipoyl)lysine + NADH + H+ (R07618, EC 1.8.1.4). Catalysed by dihydrolipoyl dehydrogenase: pdhD, bfmBC.

[Reaction sequence 6 (genes listed for only part of it)]
(1) Pyruvate => (R)-2-Methylmalate. Reaction R07399. No gene is listed for this step.
(2) (R)-2-Methylmalate => 2-Methylmaleate. (R)-2-Methylmalate <=> 2-Methylmaleate + H2O (R03896, EC 4.2.1.35). Catalysed by 3-isopropylmalate/(R)-2-methylmalate dehydratase large subunit: leuC; 3-isopropylmalate/(R)-2-methylmalate dehydratase small subunit: leuD.
(3) 2-Methylmaleate => D-erythro-3-Methylmalate. 2-Methylmaleate + H2O <=> D-erythro-3-Methylmalate (R03898, EC 4.2.1.35). Catalysed by 3-isopropylmalate/(R)-2-methylmalate dehydratase large subunit: leuC; 3-isopropylmalate/(R)-2-methylmalate dehydratase small subunit: leuD.
(4) D-erythro-3-Methylmalate => 2-Oxobutanoate. 2-Oxobutanoate + CO2 + NADH + H+ <=> D-erythro-3-Methylmalate + NAD+ (R00994, EC 1.1.1.85). Catalysed by 3-isopropylmalate dehydrogenase: leuB.

[Further reactions]
  L-Aspartate => 4-Phospho-L-aspartate. ATP + L-Aspartate <=> ADP + 4-Phospho-L-aspartate (R00480, EC 2.7.2.4). Catalysed by aspartate kinase: lysC (BN389_12530), dapG (BN389_14620), yclM (BN389_23390).
  4-Phospho-L-aspartate => L-Aspartate 4-semialdehyde. L-Aspartate 4-semialdehyde + Orthophosphate + NADP+ <=> 4-Phospho-L-aspartate + NADPH + H+ (R02291, EC 1.2.1.11). Catalysed by aspartate-semialdehyde dehydrogenase: asd (BN389_14630).
  Links 2-Oxoglutarate + L-Phenylalanine and L-Glutamate + Phenylpyruvate. L-Phenylalanine + 2-Oxoglutarate <=> Phenylpyruvate + L-Glutamate (R00694, EC 2.6.1.1). Catalysed by aspartate aminotransferase: BN389_19220.
  Links 2-Oxoglutarate + L-Tyrosine and L-Glutamate + 3-(4-Hydroxyphenyl)pyruvate. L-Tyrosine + 2-Oxoglutarate <=> 3-(4-Hydroxyphenyl)pyruvate + L-Glutamate (R00734, EC 2.6.1.1). Catalysed by aspartate aminotransferase: BN389_19220.
  2-Oxoglutarate => Succinyl-CoA. 2-Oxoglutarate + CoA + NAD+ <=> Succinyl-CoA + CO2 + NADH + H+ (R08549, EC 1.2.1.105). Catalysed by dihydrolipoyl dehydrogenase: pdhD, bfmBC.
  2-Oxoadipate => Glutaryl-CoA. 2-Oxoadipate + CoA + NAD+ <=> Glutaryl-CoA + CO2 + NADH + H+ (R01933, EC 1.2.1.-). Catalysed by dihydrolipoyl dehydrogenase: pdhD, bfmBC.
  (S)-2-Acetolactate => (R)-Acetoin. (S)-2-Acetolactate <=> (R)-Acetoin + CO2 (R02948, EC 4.1.1.5). Catalysed by acetolactate decarboxylase: alsD (BN389_20100).
  3-Methyl-2-oxobutanoic acid => 2-Methylpropanoyl-CoA. 3-Methyl-2-oxobutanoic acid + CoA + NAD+ <=> 2-Methylpropanoyl-CoA + CO2 + NADH + H+ (R01210, EC 1.2.1.25). Catalysed by 2-oxoisovalerate dehydrogenase E1 component subunit alpha: bfmBAA (BN389_13960); 2-oxoisovalerate dehydrogenase E1 component subunit beta: bfmBAB (BN389_13970); dihydrolipoyl dehydrogenase: pdhD, bfmBC; 2-oxoisovalerate dehydrogenase E2 component (dihydrolipoyl transacylase): bfmBB (BN389_13980).
  2-Oxobutanoate <=> (S)-2-Aminobutanoate. (S)-2-Aminobutanoate + 2-Oxoglutarate <=> 2-Oxobutanoate + L-Glutamate (R10991, EC 2.6.1.42). Catalysed by branched-chain amino acid aminotransferase: ilvE.
  (S)-3-Methyl-2-oxopentanoic acid => (S)-2-Methylbutanoyl-CoA. (S)-3-Methyl-2-oxopentanoic acid + CoA + NAD+ <=> (S)-2-Methylbutanoyl-CoA + CO2 + NADH + H+ (R03171, EC 1.2.1.25). Catalysed by 2-oxoisovalerate dehydrogenase E1 component subunit alpha: bfmBAA; 2-oxoisovalerate dehydrogenase E1 component subunit beta: bfmBAB; dihydrolipoyl dehydrogenase: pdhD, bfmBC; 2-oxoisovalerate dehydrogenase E2 component (dihydrolipoyl transacylase): bfmBB.
  Oxaloacetate <=> L-Aspartate. L-Aspartate + 2-Oxoglutarate <=> Oxaloacetate + L-Glutamate (R00355, EC 2.6.1.1). Catalysed by aspartate aminotransferase: BN389_19220.
  alpha-Isopropylmalate => (2R,3S)-3-Isopropylmalate. (2R,3S)-3-Isopropylmalate <=> alpha-Isopropylmalate (R10170, EC 4.2.1.33). Catalysed by 3-isopropylmalate/(R)-2-methylmalate dehydratase large subunit: leuC; 3-isopropylmalate/(R)-2-methylmalate dehydratase small subunit: leuD.
  (2R,3S)-3-Isopropylmalate => 4-Methyl-2-oxopentanoate. (2R,3S)-3-Isopropylmalate + NAD+ <=> 4-Methyl-2-oxopentanoate + CO2 + NADH + H+ (R10052, EC 1.1.1.85). Catalysed by 3-isopropylmalate dehydrogenase: leuB.
  4-Methyl-2-oxopentanoate <=> L-Leucine. L-Leucine + 2-Oxoglutarate <=> 4-Methyl-2-oxopentanoate + L-Glutamate (R01090, EC 2.6.1.42). Catalysed by branched-chain amino acid aminotransferase: ilvE.
  4-Methyl-2-oxopentanoate => 3-Methylbutanoyl-CoA. 4-Methyl-2-oxopentanoate + CoA + NAD+ <=> 3-Methylbutanoyl-CoA + CO2 + NADH + H+ (R01651, EC 1.2.1.25). Catalysed by 2-oxoisovalerate dehydrogenase E1 component subunit alpha: bfmBAA; 2-oxoisovalerate dehydrogenase E1 component subunit beta: bfmBAB; dihydrolipoyl dehydrogenase: pdhD, bfmBC; 2-oxoisovalerate dehydrogenase E2 component (dihydrolipoyl transacylase): bfmBB.
  2-(2'-Methylthio)ethylmalic acid <=> 3-(2'-Methylthio)ethylmalic acid (R08620, EC 4.2.1.170). Catalysed by 3-isopropylmalate/(R)-2-methylmalate dehydratase large subunit: leuC.
  Links 2-Oxo-5-methylthiopentanoic acid and Homomethionine. 2-Oxo-5-methylthiopentanoic acid + L-Amino acid <=> Homomethionine + 2-Oxo acid (R08622, EC 2.6.1.-). Catalysed by branched-chain amino acid aminotransferase: ilvE.
  2-(3'-Methylthio)propylmalic acid <=> 3-(3'-Methylthio)propylmalic acid (R08624, EC 4.2.1.170). Catalysed by 3-isopropylmalate/(R)-2-methylmalate dehydratase large subunit: leuC.
  Links 2-Oxo-6-methylthiohexanoic acid and Dihomomethionine. 2-Oxo-6-methylthiohexanoic acid + L-Amino acid <=> Dihomomethionine + 2-Oxo acid (R08626, EC 2.6.1.-). Catalysed by branched-chain amino acid aminotransferase: ilvE.
  2-(4'-Methylthio)butylmalic acid <=> 3-(4'-Methylthio)butylmalic acid (R08628, EC 4.2.1.170). Catalysed by 3-isopropylmalate/(R)-2-methylmalate dehydratase large subunit: leuC.
  2-(5'-Methylthio)pentylmalic acid <=> 3-(5'-Methylthio)pentylmalic acid (R08634, EC 4.2.1.170). Catalysed by 3-isopropylmalate/(R)-2-methylmalate dehydratase large subunit: leuC.
  2-(6'-Methylthio)hexylmalic acid <=> 3-(6'-Methylthio)hexylmalic acid (R08641, EC 4.2.1.170). Catalysed by 3-isopropylmalate/(R)-2-methylmalate dehydratase large subunit: leuC.
  2-(7'-Methylthio)heptylmalic acid <=> 3-(7'-Methylthio)heptylmalic acid (R08645, EC 4.2.1.170). Catalysed by 3-isopropylmalate/(R)-2-methylmalate dehydratase large subunit: leuC.

The pathway described above: 2-Oxocarboxylic acid metabolism - Listeria monocytogenes serotype 4b LL195
KEGG pathway lmog01210
Class: Pathway map

[Modules complete in this genome]
  Valine/isoleucine biosynthesis, pyruvate => valine / 2-oxobutanoate => isoleucine (M00019)
  Ornithine biosynthesis, glutamate => ornithine (M00028)
  Citrate cycle, first carbon oxidation, oxaloacetate => 2-oxoglutarate (M00010)
  Leucine biosynthesis, 2-oxoisovalerate => 2-oxoisocaproate (M00432)
  Pyruvate oxidation, pyruvate => acetyl-CoA (M00307)
